A KEGG organism pathway
Organism: Pseudomonas sp. HS6 (Prokaryotes > Bacteria > other Gammaproteobacteria > Pseudomonas)
The steps and any description are KEGG's general ones. This genome's genes are matched to them by orthology.

Reactions:
* 4-Methylcatechol => 3-Methyl-cis,cis-hexadienedioate. 4-Methylcatechol + Oxygen <=> 3-Methyl-cis,cis-hexadienedioate (R05299, EC 1.13.11.1). Catalysed by catechol 1,2-dioxygenase: catA (JJN09_12625).
* 3-Methyl-cis,cis-hexadienedioate => 4-Methylmuconolactone. 4-Methylmuconolactone <=> 3-Methyl-cis,cis-hexadienedioate (R05300, EC 5.5.1.1). Catalysed by muconate cycloisomerase: JJN09_12615.
* 3-Methyl-cis,cis-hexadienedioate <=> 3-Methylmuconolactone (R09229, EC 5.5.1.1). Catalysed by muconate cycloisomerase: JJN09_12615.

Name of this pathway: Toluene degradation - Pseudomonas sp. HS6
KEGG pathway pshs00623
Class: Metabolism > Xenobiotics biodegradation and metabolism
